Folate Metabolism in Saccharomyces cerevisiae S288C
Subsystem of Results_151012_glucose_0.25_iMM904_NADcorrected_1127_FTHFLm_g_m_n_c (tlawrence3/Tasmanian-Devil), a genome-scale metabolic model of Saccharomyces cerevisiae S288C. It holds 12 reactions and 5 genes.
The model file names no subsystems; reactions are grouped by the subsystem or pathway that their identifiers have in BiGG, VMH, KEGG or MetaCyc, so a group may be only a fragment of its pathway.

- 2 Amino 4 hydroxy 6 erythro 1 2 3 trihydroxypropyl dihydropteridine triphosphate → Dihydroneopterin in the cytosol. Alkaline phosphatase  Dihydroneopterin (EC 3.1.3.1), encoded by PHO8.
- Dihydroneopterin → 2 Amino 4 hydroxy 6 hydroxymethyl 7 8 dihydropteridine + Glycolaldehyde in the mitochondrion. Dihydroneopterin aldolase, encoded by FOL1.
- 2 Amino 4 hydroxy 6 hydroxymethyl 7 8 dihydropteridine + 4_Aminobenzoate → Dihydropteroate in the mitochondrion. Dihydropteroate synthase  mitochondrial, encoded by FOL1.
- 2 Amino 4 hydroxy 6 hydroxymethyl 7 8 dihydropteridine → 2 Amino 4 hydroxy 6 hydroxymethyl 7 8 dihydropteridine diphosphate in the mitochondrion. 2 amino 4 hydroxy 6 hydroxymethyldihydropteridine diphosphokinase  mitochondrial, encoded by FOL1.
- 2 Amino 4 hydroxy 6 hydroxymethyl 7 8 dihydropteridine diphosphate + 4_Aminobenzoate → Dihydropteroate in the mitochondrion. Dihydropteroate synthase  mitochondrial (EC 2.5.1.15), encoded by FOL1.
- Formate + 5 6 7 8 Tetrahydrofolate → 10_Formyltetrahydrofolate in the cytosol. Formate-tetrahydrofolate ligase (EC 6.3.4.3), encoded by ADE3.
- 5 10 Methenyltetrahydrofolate ⇌ 10_Formyltetrahydrofolate in the cytosol. Methenyltetrahydrofolate cyclohydrolase (EC 1.5.1.15, 3.5.4.9), encoded by ADE3.
- Formate + 5 6 7 8 Tetrahydrofolate ⇌ 10_Formyltetrahydrofolate in the mitochondrion. Formate tetrahydrofolate ligase  mitochondrial irreversible (EC 6.3.4.3), encoded by MIS1.
- 5 10 Methenyltetrahydrofolate ⇌ 10_Formyltetrahydrofolate in the mitochondrion. Methenyltetrahydrifikate cyclohydrolase  mitochondrial (EC 1.5.1.15, 3.5.4.9), encoded by MIS1.
- 5 10 Methylenetetrahydrofolate → 5 10 Methenyltetrahydrofolate in the cytosol. Methylenetetrahydrofolate dehydrogenase (NADP) (EC 1.5.1.5), encoded by ADE3.
- 5 10 Methylenetetrahydrofolate → 5 10 Methenyltetrahydrofolate in the cytosol. Methylenetetrahydrofolate dehydrogenase  NAD (EC 1.5.1.15), encoded by MTD1.
- 5 10 Methylenetetrahydrofolate ⇌ 5 10 Methenyltetrahydrofolate in the mitochondrion. Methylenetetrahydrofolate dehydrogenase  NADP   mitochondrial (EC 1.5.1.5), encoded by MIS1.